One subsystem of Male whole body metabolic reconstruction, Harvey. (Digital-Metabolic-Twin-Centre/gpuGEM), a genome-scale metabolic model of Homo sapiens: 47122 reactions and 439 genes (part 195 of 230).
The model file names no subsystems; reactions are grouped by the subsystem or pathway that their identifiers have in BiGG, VMH, KEGG or MetaCyc, so a group may be only a fragment of its pathway.

reaction | equation | compartment | EC | gene rule | PMID
Lung_HAS1 | Lung_uacgam [cytosol] + Lung_udpglcur [cytosol] → 2 Lung_h [cytosol] + 2 Lung_udp [cytosol] + Lung_ha_pre1 [extracellular space] | several | - | HAS3 or HAS1 or HAS3 or HAS2 | -
Lung_HAS2 | Lung_ha_pre1 [extracellular space] + Lung_uacgam [cytosol] + Lung_udpglcur [cytosol] → 2 Lung_h [cytosol] + 2 Lung_udp [cytosol] + Lung_ha [extracellular space] | several | - | HAS3 or HAS1 or HAS3 or HAS2 | -
Lung_UDPtl | Lung_udp [cytosol] ⇌ Lung_udp [compartment l] | several | - | - | -
Lung_UDPGLCAtg | Lung_udpglcur [Golgi apparatus] + Lung_ump [cytosol] ⇌ Lung_udpglcur [cytosol] + Lung_ump [Golgi apparatus] | several | - | - | -
Lung_r2519 | Lung_udpglcur [cytosol] ⇌ Lung_udpglcur [endoplasmic reticulum] | several | - | - | -
Lung_UDPGALtg | Lung_udpgal [cytosol] + Lung_ump [Golgi apparatus] ⇌ Lung_udpgal [Golgi apparatus] + Lung_ump [cytosol] | several | - | SLC35A2 | -
Lung_UDPXYLter | Lung_ump [endoplasmic reticulum] + Lung_udpxyl [cytosol] ⇌ Lung_ump [cytosol] + Lung_udpxyl [endoplasmic reticulum] | several | - | - | -
Lung_UDPXYLtg | Lung_ump [Golgi apparatus] + Lung_udpxyl [cytosol] ⇌ Lung_ump [cytosol] + Lung_udpxyl [Golgi apparatus] | several | - | SLC35B4 | -
Lung_UGALNACtg | Lung_ump [Golgi apparatus] + Lung_udpacgal [cytosol] ⇌ Lung_udpacgal [Golgi apparatus] + Lung_ump [cytosol] | several | - | SLC35A2 | -
Lung_UGLCNACtg | Lung_uacgam [cytosol] + Lung_ump [Golgi apparatus] ⇌ Lung_uacgam [Golgi apparatus] + Lung_ump [cytosol] | several | - | SLC35D2 | -
Lung_UMPtr | Lung_ump [cytosol] ⇌ Lung_ump [endoplasmic reticulum] | several | - | - | -
Lung_IMPtr | Lung_imp [extracellular space] ⇌ Lung_imp [cytosol] | several | - | - | -
Lung_NICRNtr | Lung_nicrnt [extracellular space] ⇌ Lung_nicrnt [cytosol] | several | - | - | -
Lung_OROT5Ptr | Lung_orot5p [extracellular space] ⇌ Lung_orot5p [cytosol] | several | - | - | -
Lung_RETt | Lung_retinol [extracellular space] → Lung_retinol [cytosol] | several | - | (RBP4 and STRA6 and RBP1) or (RBP4 and STRA6 and RBP2) | -
Lung_4AABUTNt | Lung_4aabutn [extracellular space] ⇌ Lung_4aabutn [cytosol] | several | - | - | -
Lung_ACLYSt | Lung_aclys [cytosol] ⇌ Lung_aclys [extracellular space] | several | - | - | -
Lung_AND19ONEt | Lung_and19one [cytosol] ⇌ Lung_and19one [extracellular space] | several | - | - | -
Lung_EX_and19one(e)_[bc] | Lung_and19one [extracellular space] ⇌ and19one [bc] | several | - | - | -
Kidney_EX_and19one(e)_[bc] | and19one [bc] → Kidney_and19one [extracellular space] | several | - | - | -
Kidney_EX_and19one(e)_[bcK] | Kidney_and19one [extracellular space] → Kidney_and19one [bcK] | several | - | - | -
Kidney_EX_and19one[bcK]_[bc] | Kidney_and19one [bcK] → and19one [bc] | several | - | - | -
Agland_EX_and19one(e)_[bc] | Agland_and19one [extracellular space] ⇌ and19one [bc] | several | - | - | -
Kidney_EX_and19one(e)_[u] | Kidney_and19one [extracellular space] → and19one [compartment u] | several | - | - | -
Lung_C11695td | Lung_C11695 [cytosol] ⇌ Lung_C11695 [extracellular space] | several | - | - | -
Lung_EX_C11695(e)_[bc] | Lung_C11695 [extracellular space] ⇌ C11695 [bc] | several | - | - | -
Colon_EX_C11695(e)_[bc] | C11695 [bc] → Colon_C11695 [extracellular space] | several | - | - | -
Muscle_EX_C11695(e)_[bc] | Muscle_C11695 [extracellular space] ⇌ C11695 [bc] | several | - | - | -
Agland_EX_C11695(e)_[bc] | Agland_C11695 [extracellular space] ⇌ C11695 [bc] | several | - | - | -
Testis_EX_C11695(e)_[bc] | Testis_C11695 [extracellular space] ⇌ C11695 [bc] | several | - | - | -
Prostate_EX_C11695(e)_[bc] | Prostate_C11695 [extracellular space] ⇌ C11695 [bc] | several | - | - | -
CD4Tcells_EX_C11695(e)_[bc] | CD4Tcells_C11695 [extracellular space] ⇌ C11695 [bc] | several | - | - | -
Kidney_EX_C11695(e)_[bc] | C11695 [bc] → Kidney_C11695 [extracellular space] | several | - | - | -
Kidney_EX_C11695(e)_[bcK] | Kidney_C11695 [extracellular space] → Kidney_C11695 [bcK] | several | - | - | -
Kidney_EX_C11695[bcK]_[bc] | Kidney_C11695 [bcK] → C11695 [bc] | several | - | - | -
BBB_C11695[CSF]upt | C11695 [bc] → C11695 [csf] | several | - | - | -
BBB_C11695[CSF]exp | C11695 [csf] → C11695 [bc] | several | - | - | -
RBC_EX_C11695(e)_[bc] | RBC_C11695 [extracellular space] ⇌ C11695 [bc] | several | - | - | -
Scord_EX_C11695(e)_[csf] | Scord_C11695 [extracellular space] ⇌ C11695 [csf] | several | - | - | -
Kidney_EX_C11695(e)_[u] | Kidney_C11695 [extracellular space] → C11695 [compartment u] | several | - | - | -
Lung_CE1556td | Lung_CE1556 [cytosol] ⇌ Lung_CE1556 [extracellular space] | several | - | - | -
Lung_EX_CE1557(e)_[bc] | Lung_CE1556 [extracellular space] ⇌ CE1556 [bc] | several | - | - | -
Pancreas_EX_CE1557(e)_[bc] | CE1556 [bc] → Pancreas_CE1556 [extracellular space] | several | - | - | -
Kidney_EX_CE1557(e)_[bc] | CE1556 [bc] → Kidney_CE1556 [extracellular space] | several | - | - | -
Kidney_EX_CE1557(e)_[u] | Kidney_CE1556 [extracellular space] → CE1556 [compartment u] | several | - | - | -
Kidney_EX_CE1556(e)_[bcK] | Kidney_CE1556 [extracellular space] → Kidney_CE1556 [bcK] | several | - | - | -
Kidney_EX_CE1557[bcK]_[bc] | Kidney_CE1556 [bcK] → CE1556 [bc] | several | - | - | -
Muscle_EX_CE1557(e)_[bc] | Muscle_CE1556 [extracellular space] ⇌ CE1556 [bc] | several | - | - | -
Adipocytes_EX_CE1557(e)_[bc] | Adipocytes_CE1556 [extracellular space] ⇌ CE1556 [bc] | several | - | - | -
Liver_EX_CE1557(e)_[bc] | Liver_CE1556 [extracellular space] ⇌ CE1556 [bc] | several | - | - | -
Pancreas_EX_CE1556(e)_[bc] | CE1556 [bc] → Pancreas_CE1556 [extracellular space] | several | - | - | -
Kidney_EX_CE1556(e)_[bc] | CE1556 [bc] → Kidney_CE1556 [extracellular space] | several | - | - | -
Lung_EX_CE1556(e)_[bc] | Lung_CE1556 [extracellular space] ⇌ CE1556 [bc] | several | - | - | -
Muscle_EX_CE1556(e)_[bc] | Muscle_CE1556 [extracellular space] ⇌ CE1556 [bc] | several | - | - | -
Adipocytes_EX_CE1556(e)_[bc] | Adipocytes_CE1556 [extracellular space] ⇌ CE1556 [bc] | several | - | - | -
Liver_EX_CE1556(e)_[bc] | Liver_CE1556 [extracellular space] ⇌ CE1556 [bc] | several | - | - | -
Kidney_EX_CE1556[bcK]_[bc] | Kidney_CE1556 [bcK] → CE1556 [bc] | several | - | - | -
Lung_CE4843td | Lung_eidi1114ac [cytosol] ⇌ Lung_eidi1114ac [extracellular space] | several | - | - | -
Lung_FORGLUt | Lung_forglu [cytosol] ⇌ Lung_forglu [extracellular space] | several | - | - | -
Lung_GALTt | Lung_galt [cytosol] ⇌ Lung_galt [extracellular space] | several | - | - | -
Lung_EX_galt(e)_[bc] | Lung_galt [extracellular space] ⇌ galt [bc] | several | - | - | -
Kidney_EX_galt(e)_[bc] | galt [bc] → Kidney_galt [extracellular space] | several | - | - | -
Kidney_EX_galt(e)_[u] | Kidney_galt [extracellular space] → galt [compartment u] | several | - | - | -
Kidney_EX_galt(e)_[bcK] | Kidney_galt [extracellular space] → Kidney_galt [bcK] | several | - | - | -
Kidney_EX_galt[bcK]_[bc] | Kidney_galt [bcK] → galt [bc] | several | - | - | -
BBB_GALT[CSF]upt | galt [bc] → galt [csf] | several | - | - | -
BBB_GALT[CSF]exp | galt [csf] → galt [bc] | several | - | - | -
Urinarybladder_EX_galt(e)_[bc] | Urinarybladder_galt [extracellular space] ⇌ galt [bc] | several | - | - | -
Platelet_EX_galt(e)_[bc] | Platelet_galt [extracellular space] ⇌ galt [bc] | several | - | - | -
RBC_EX_galt(e)_[bc] | RBC_galt [extracellular space] ⇌ galt [bc] | several | - | - | -
Scord_EX_galt(e)_[csf] | Scord_galt [extracellular space] ⇌ galt [csf] | several | - | - | -
Lung_HC02149td | Lung_pcrn [cytosol] ⇌ Lung_pcrn [extracellular space] | several | - | - | -
Lung_HEXDIACtd | Lung_hexdiac [cytosol] ⇌ Lung_hexdiac [extracellular space] | several | - | - | -
Lung_HGENTISt | Lung_hgentis [cytosol] ⇌ Lung_hgentis [extracellular space] | several | - | - | -
Lung_HMCRNt | Lung_hmcr [cytosol] ⇌ Lung_hmcr [extracellular space] | several | - | - | -
Lung_HXCOAte | Lung_hxcoa [cytosol] ⇌ Lung_hxcoa [extracellular space] | several | - | - | -
Lung_MEV_Rt | Lung_mev_R [cytosol] ⇌ Lung_mev_R [extracellular space] | several | - | - | -
Lung_pac | Lung_pac [cytosol] ⇌ Lung_pac [extracellular space] | several | - | - | -
Lung_NORMETEt | Lung_normete_L [extracellular space] ⇌ Lung_normete_L [cytosol] | several | - | - | -
Lung_MEPIt | Lung_mepi [extracellular space] ⇌ Lung_mepi [cytosol] | several | - | - | -
Lung_TREt | Lung_tre [extracellular space] ⇌ Lung_tre [cytosol] | several | - | - | -
Lung_RETINALt | Lung_retinal [cytosol] ⇌ Lung_retinal [extracellular space] | several | - | - | -
Lung_MALTTTRt | Lung_maltttr [extracellular space] ⇌ Lung_maltttr [cytosol] | several | - | - | -
Lung_PROGLyt | Lung_progly [cytosol] ⇌ Lung_progly [extracellular space] | several | - | - | -
Lung_THBPTt | Lung_thbpt [cytosol] ⇌ Lung_thbpt [extracellular space] | several | - | - | -
Lung_LNELDCCRNtr | Lung_lneldccrn [extracellular space] ⇌ Lung_lneldccrn [cytosol] | several | - | - | -
Lung_LNELDCCRNt | Lung_lneldccrn [cytosol] ⇌ Lung_lneldccrn [mitochondrion] | several | - | SLC25A20 | -
Lung_ODECRNtr | Lung_odecrn [extracellular space] ⇌ Lung_odecrn [cytosol] | several | - | - | -
Lung_C181CRNt | Lung_odecrn [cytosol] ⇌ Lung_odecrn [mitochondrion] | several | - | SLC25A20 | -
Lung_HXAt1 | Lung_hxa [mitochondrion] ⇌ Lung_hxa [cytosol] | several | - | - | -
Lung_HXAt3 | Lung_hxa [cytosol] ⇌ Lung_hxa [extracellular space] | several | - | - | -
Lung_LHCYSTINt | Lung_Lhcystin [cytosol] ⇌ Lung_Lhcystin [extracellular space] | several | - | - | -
Lung_PA_HStm | Lung_pa_hs [cytosol] ⇌ Lung_pa_hs [mitochondrion] | several | - | - | -
Lung_CE2512te | Lung_doco13ac [cytosol] ⇌ Lung_doco13ac [extracellular space] | several | - | - | -
Lung_ACNAMtr | Lung_acnam [cytosol] → Lung_acnam [extracellular space] | several | - | - | -
Lung_F1Ate | Lung_f1a [extracellular space] ⇌ Lung_f1a [compartment l] | several | - | - | -
Lung_GNCORE2t | Lung_gncore2 [Golgi apparatus] ⇌ Lung_gncore2 [cytosol] | several | - | - | -
Lung_GNCORE2te | Lung_gncore2 [cytosol] ⇌ Lung_gncore2 [extracellular space] | several | - | - | -
Lung_EX_gncore2(e)_[bc] | Lung_gncore2 [extracellular space] ⇌ gncore2 [bc] | several | - | - | -
Pancreas_EX_gncore2(e)_[bc] | gncore2 [bc] → Pancreas_gncore2 [extracellular space] | several | - | - | -
Thyroidgland_EX_gncore2(e)_[bc] | Thyroidgland_gncore2 [extracellular space] ⇌ gncore2 [bc] | several | - | - | -
Kidney_EX_gncore2(e)_[bc] | gncore2 [bc] → Kidney_gncore2 [extracellular space] | several | - | - | -
Kidney_EX_gncore2(e)_[bcK] | Kidney_gncore2 [extracellular space] → Kidney_gncore2 [bcK] | several | - | - | -
Kidney_EX_gncore2[bcK]_[bc] | Kidney_gncore2 [bcK] → gncore2 [bc] | several | - | - | -
Kidney_EX_gncore2(e)_[u] | Kidney_gncore2 [extracellular space] → gncore2 [compartment u] | several | - | - | -
Lung_DXTRNt | Lung_dxtrn [cytosol] ⇌ Lung_dxtrn [extracellular space] | several | - | - | -
Lung_CO2t | Lung_co2 [extracellular space] ⇌ Lung_co2 [cytosol] | several | - | - | -
Lung_CO2ter | Lung_co2 [cytosol] ⇌ Lung_co2 [endoplasmic reticulum] | several | - | - | -
Lung_CO2tg | Lung_co2 [cytosol] ⇌ Lung_co2 [Golgi apparatus] | several | - | - | -
Lung_CO2tm | Lung_co2 [cytosol] ⇌ Lung_co2 [mitochondrion] | several | - | - | -
Lung_CO2tp | Lung_co2 [cytosol] ⇌ Lung_co2 [compartment x] | several | - | - | -
Lung_CO2t[aL] | Lung_co2 [aL] ⇌ Lung_co2 [cytosol] | several | - | - | -
Lung_O2t | Lung_o2 [extracellular space] ⇌ Lung_o2 [cytosol] | several | - | - | -
Lung_O2ter | Lung_o2 [cytosol] ⇌ Lung_o2 [endoplasmic reticulum] | several | - | - | -
Lung_O2tm | Lung_o2 [cytosol] ⇌ Lung_o2 [mitochondrion] | several | - | - | -
Lung_O2tp | Lung_o2 [cytosol] ⇌ Lung_o2 [compartment x] | several | - | - | -
Lung_O2t[aL] | Lung_o2 [aL] ⇌ Lung_o2 [cytosol] | several | - | - | -
Lung_GUAt | Lung_gua [extracellular space] ⇌ Lung_gua [cytosol] | several | - | SLC29A2 | -
Lung_PYDAMtr | Lung_pydam [extracellular space] ⇌ Lung_pydam [cytosol] | several | - | - | -
Lung_ACALDt | Lung_acald [extracellular space] ⇌ Lung_acald [cytosol] | several | - | - | -
Lung_3MOX4HOXMte | Lung_3mox4hoxm [cytosol] → Lung_3mox4hoxm [extracellular space] | several | - | - | -
Lung_3HIVActm | Lung_3hivac [mitochondrion] → Lung_3hivac [cytosol] | several | - | - | -
Lung_3HIVActe | Lung_3hivac [cytosol] → Lung_3hivac [extracellular space] | several | - | - | -
Lung_MHISTAte | Lung_mhista [cytosol] ⇌ Lung_mhista [extracellular space] | several | - | SLC22A3 | -
Lung_34DHOXMANDte | Lung_34dhoxmand [cytosol] ⇌ Lung_34dhoxmand [extracellular space] | several | - | SLC22A8 or SLC22A6 | -
Lung_PPBNGte | Lung_ppbng [cytosol] ⇌ Lung_ppbng [extracellular space] | several | - | - | -
Lung_GLCNte | Lung_glcn [cytosol] ⇌ Lung_glcn [extracellular space] | several | - | - | -
Lung_SPHGNSte | Lung_sphings [cytosol] ⇌ Lung_sphings [extracellular space] | several | - | - | -
Lung_SELMETHt2e | Lung_selmeth [extracellular space] ⇌ Lung_selmeth [cytosol] | several | - | - | -
Lung_FDPte | Lung_fdp [cytosol] ⇌ Lung_fdp [extracellular space] | several | - | - | -
Lung_CE1261t | Lung_CE1261 [cytosol] ⇌ Lung_CE1261 [extracellular space] | several | - | - | -
Lung_CRMte | Lung_crm_hs [extracellular space] ⇌ Lung_crm_hs [cytosol] | several | - | - | -
Lung_CERT1gt | Lung_crm_hs [cytosol] ⇌ Lung_crm_hs [Golgi apparatus] | several | - | CERT1 | -
Lung_CERT1rt | Lung_crm_hs [cytosol] ⇌ Lung_crm_hs [endoplasmic reticulum] | several | - | CERT1 | -
Lung_GM1tl | Lung_gm1_hs [extracellular space] → Lung_gm1_hs [compartment l] | several | - | - | -
Lung_UDPGALt2r | Lung_udpgal [cytosol] → Lung_udpgal [endoplasmic reticulum] | several | - | - | -
Lung_TETTET6COAtm | Lung_tettet6coa [cytosol] ⇌ Lung_tettet6coa [mitochondrion] | several | - | - | -
Lung_TETPENT6COAtm | Lung_tetpent6coa [cytosol] ⇌ Lung_tetpent6coa [mitochondrion] | several | - | - | -
Lung_TETPENT3COAtm | Lung_tetpent3coa [cytosol] ⇌ Lung_tetpent3coa [mitochondrion] | several | - | - | -
Lung_SPHINGStg | Lung_sphings [cytosol] ⇌ Lung_sphings [Golgi apparatus] | several | - | - | -
Lung_GALSIDEter | Lung_galside_hs [cytosol] ⇌ Lung_galside_hs [endoplasmic reticulum] | several | - | - | -
Lung_Rtotalter | Lung_Rtotal [cytosol] ⇌ Lung_Rtotal [endoplasmic reticulum] | several | - | - | -
Lung_Rtotaltg | Lung_Rtotal [cytosol] ⇌ Lung_Rtotal [Golgi apparatus] | several | - | - | -
Lung_HMR_0167 | Lung_caproic [extracellular space] ⇌ Lung_caproic [cytosol] | several | - | SLC27A6 or FABP3 or SLC27A1 or CD36 or SLC27A3 or FABP2 or FABP1 or FABP7 or FABP5 or SLC27A4 or FABP6 or FABP4 or FABP12 or FABP9 | -
Lung_HMR_0770 | Lung_gluside_hs [cytosol] ⇌ Lung_gluside_hs [extracellular space] | several | - | GLTP | -
Lung_HMR_1283 | Lung_CE4988 [cytosol] ⇌ Lung_CE4988 [compartment x] | several | - | - | -
Lung_HMR_1311 | Lung_prostgh2 [cytosol] ⇌ Lung_prostgh2 [endoplasmic reticulum] | several | - | - | -
Lung_HMR_1316 | Lung_HC02180 [cytosol] ⇌ Lung_HC02180 [endoplasmic reticulum] | several | - | - | -
Lung_HMR_1331 | Lung_prostgd2 [cytosol] ⇌ Lung_prostgd2 [endoplasmic reticulum] | several | - | - | -
Lung_HMR_1630 | Lung_cholcoar [cytosol] ⇌ Lung_cholcoar [mitochondrion] | several | - | CYP8B1 | -
Lung_HMR_1701 | Lung_dhcholestancoa [cytosol] ⇌ Lung_dhcholestancoa [compartment x] | several | - | - | -
Lung_HMR_3106 | Lung_accoa [cytosol] ⇌ Lung_accoa [compartment x] | several | - | - | -
Lung_HMR_3953 | Lung_6pgc [cytosol] ⇌ Lung_6pgc [endoplasmic reticulum] | several | - | - | -
Lung_HMR_4756 | Lung_ppp9 [cytosol] ⇌ Lung_ppp9 [mitochondrion] | several | - | ABCB6 | -
Lung_HMR_7198 | Lung_Ser_Gly_Ala_X_Gly [compartment l] ⇌ Lung_Ser_Gly_Ala_X_Gly [endoplasmic reticulum] | several | - | - | -
Lung_HMR_7949 | Lung_chsterols [cytosol] ⇌ Lung_chsterols [endoplasmic reticulum] | several | - | - | -
Lung_HMR_9191 | Lung_ser_D [extracellular space] → Lung_ser_D [cytosol] | several | - | SLC7A10 or SLC3A2 | -
Lung_HMR_9627 | Lung_galgluside_hs [endoplasmic reticulum] ⇌ Lung_galgluside_hs [cytosol] | several | - | - | -
Lung_GALGLUSIDEtg | Lung_galgluside_hs [cytosol] ⇌ Lung_galgluside_hs [Golgi apparatus] | several | - | - | -
Lung_GALGLUSIDEtl | Lung_galgluside_hs [cytosol] ⇌ Lung_galgluside_hs [compartment l] | several | - | - | -
Lung_HMR_9680 | Lung_oaa [compartment x] ⇌ Lung_oaa [cytosol] | several | - | - | -
Lung_EX_CE5788(e)_[bc] | Lung_CE5788 [extracellular space] ⇌ CE5788 [bc] | several | - | - | -
Agland_EX_CE5788(e)_[bc] | Agland_CE5788 [extracellular space] ⇌ CE5788 [bc] | several | - | - | -
Urinarybladder_EX_CE5788(e)_[bc] | Urinarybladder_CE5788 [extracellular space] ⇌ CE5788 [bc] | several | - | - | -
Pthyroidgland_EX_CE5788(e)_[bc] | Pthyroidgland_CE5788 [extracellular space] ⇌ CE5788 [bc] | several | - | - | -
Stomach_EX_CE5788(e)_[bc] | Stomach_CE5788 [extracellular space] ⇌ CE5788 [bc] | several | - | - | -
Testis_EX_CE5788(e)_[bc] | Testis_CE5788 [extracellular space] ⇌ CE5788 [bc] | several | - | - | -
Prostate_EX_CE5788(e)_[bc] | Prostate_CE5788 [extracellular space] ⇌ CE5788 [bc] | several | - | - | -
Liver_EX_CE5788(e)_[bc] | Liver_CE5788 [extracellular space] ⇌ CE5788 [bc] | several | - | - | -
Kidney_EX_CE5788(e)_[bc] | CE5788 [bc] → Kidney_CE5788 [extracellular space] | several | - | - | -
Kidney_EX_CE5788(e)_[bcK] | Kidney_CE5788 [extracellular space] → Kidney_CE5788 [bcK] | several | - | - | -
Kidney_EX_CE5788[bcK]_[bc] | Kidney_CE5788 [bcK] → CE5788 [bc] | several | - | - | -
Lung_EX_CE5787(e)_[bc] | Lung_CE5787 [extracellular space] ⇌ CE5787 [bc] | several | - | - | -
Urinarybladder_EX_CE5787(e)_[bc] | Urinarybladder_CE5787 [extracellular space] ⇌ CE5787 [bc] | several | - | - | -
Prostate_EX_CE5787(e)_[bc] | Prostate_CE5787 [extracellular space] ⇌ CE5787 [bc] | several | - | - | -
Kidney_EX_CE5787(e)_[bc] | CE5787 [bc] → Kidney_CE5787 [extracellular space] | several | - | - | -
Kidney_EX_CE5787(e)_[bcK] | Kidney_CE5787 [extracellular space] → Kidney_CE5787 [bcK] | several | - | - | -
Kidney_EX_CE5787[bcK]_[bc] | Kidney_CE5787 [bcK] → CE5787 [bc] | several | - | - | -
Lung_EX_CE5791(e)_[bc] | Lung_CE5791 [extracellular space] ⇌ CE5791 [bc] | several | - | - | -
Urinarybladder_EX_CE5791(e)_[bc] | Urinarybladder_CE5791 [extracellular space] ⇌ CE5791 [bc] | several | - | - | -
Prostate_EX_CE5791(e)_[bc] | Prostate_CE5791 [extracellular space] ⇌ CE5791 [bc] | several | - | - | -
Kidney_EX_CE5791(e)_[bc] | CE5791 [bc] → Kidney_CE5791 [extracellular space] | several | - | - | -
Kidney_EX_CE5791(e)_[bcK] | Kidney_CE5791 [extracellular space] → Kidney_CE5791 [bcK] | several | - | - | -
Kidney_EX_CE5791[bcK]_[bc] | Kidney_CE5791 [bcK] → CE5791 [bc] | several | - | - | -
Lung_EX_CE5867(e)_[bc] | Lung_CE5867 [extracellular space] ⇌ CE5867 [bc] | several | - | - | -
Agland_EX_CE5867(e)_[bc] | Agland_CE5867 [extracellular space] ⇌ CE5867 [bc] | several | - | - | -
Urinarybladder_EX_CE5867(e)_[bc] | Urinarybladder_CE5867 [extracellular space] ⇌ CE5867 [bc] | several | - | - | -
Stomach_EX_CE5867(e)_[bc] | Stomach_CE5867 [extracellular space] ⇌ CE5867 [bc] | several | - | - | -
Testis_EX_CE5867(e)_[bc] | Testis_CE5867 [extracellular space] ⇌ CE5867 [bc] | several | - | - | -
Prostate_EX_CE5867(e)_[bc] | Prostate_CE5867 [extracellular space] ⇌ CE5867 [bc] | several | - | - | -
Bcells_EX_CE5867(e)_[bc] | Bcells_CE5867 [extracellular space] ⇌ CE5867 [bc] | several | - | - | -
CD4Tcells_EX_CE5867(e)_[bc] | CD4Tcells_CE5867 [extracellular space] ⇌ CE5867 [bc] | several | - | - | -
Kidney_EX_CE5867(e)_[bc] | CE5867 [bc] → Kidney_CE5867 [extracellular space] | several | - | - | -
Kidney_EX_CE5867(e)_[bcK] | Kidney_CE5867 [extracellular space] → Kidney_CE5867 [bcK] | several | - | - | -
Kidney_EX_CE5867[bcK]_[bc] | Kidney_CE5867 [bcK] → CE5867 [bc] | several | - | - | -
Lung_EX_CE5868(e)_[bc] | Lung_CE5868 [extracellular space] ⇌ CE5868 [bc] | several | - | - | -
Agland_EX_CE5868(e)_[bc] | Agland_CE5868 [extracellular space] ⇌ CE5868 [bc] | several | - | - | -
Urinarybladder_EX_CE5868(e)_[bc] | Urinarybladder_CE5868 [extracellular space] ⇌ CE5868 [bc] | several | - | - | -
Stomach_EX_CE5868(e)_[bc] | Stomach_CE5868 [extracellular space] ⇌ CE5868 [bc] | several | - | - | -
Testis_EX_CE5868(e)_[bc] | Testis_CE5868 [extracellular space] ⇌ CE5868 [bc] | several | - | - | -
Prostate_EX_CE5868(e)_[bc] | Prostate_CE5868 [extracellular space] ⇌ CE5868 [bc] | several | - | - | -
Bcells_EX_CE5868(e)_[bc] | Bcells_CE5868 [extracellular space] ⇌ CE5868 [bc] | several | - | - | -
CD4Tcells_EX_CE5868(e)_[bc] | CD4Tcells_CE5868 [extracellular space] ⇌ CE5868 [bc] | several | - | - | -
Kidney_EX_CE5868(e)_[bc] | CE5868 [bc] → Kidney_CE5868 [extracellular space] | several | - | - | -
Kidney_EX_CE5868(e)_[bcK] | Kidney_CE5868 [extracellular space] → Kidney_CE5868 [bcK] | several | - | - | -
Kidney_EX_CE5868[bcK]_[bc] | Kidney_CE5868 [bcK] → CE5868 [bc] | several | - | - | -
Lung_EX_CE5869(e)_[bc] | Lung_CE5869 [extracellular space] ⇌ CE5869 [bc] | several | - | - | -
Agland_EX_CE5869(e)_[bc] | Agland_CE5869 [extracellular space] ⇌ CE5869 [bc] | several | - | - | -
Urinarybladder_EX_CE5869(e)_[bc] | Urinarybladder_CE5869 [extracellular space] ⇌ CE5869 [bc] | several | - | - | -
Stomach_EX_CE5869(e)_[bc] | Stomach_CE5869 [extracellular space] ⇌ CE5869 [bc] | several | - | - | -
Testis_EX_CE5869(e)_[bc] | Testis_CE5869 [extracellular space] ⇌ CE5869 [bc] | several | - | - | -
Prostate_EX_CE5869(e)_[bc] | Prostate_CE5869 [extracellular space] ⇌ CE5869 [bc] | several | - | - | -
Bcells_EX_CE5869(e)_[bc] | Bcells_CE5869 [extracellular space] ⇌ CE5869 [bc] | several | - | - | -
CD4Tcells_EX_CE5869(e)_[bc] | CD4Tcells_CE5869 [extracellular space] ⇌ CE5869 [bc] | several | - | - | -
Kidney_EX_CE5869(e)_[bc] | CE5869 [bc] → Kidney_CE5869 [extracellular space] | several | - | - | -
Kidney_EX_CE5869(e)_[bcK] | Kidney_CE5869 [extracellular space] → Kidney_CE5869 [bcK] | several | - | - | -
Kidney_EX_CE5869[bcK]_[bc] | Kidney_CE5869 [bcK] → CE5869 [bc] | several | - | - | -
Lung_EX_cholp(e)_[bc] | Lung_cholp [extracellular space] ⇌ cholp [bc] | several | - | - | -
Adipocytes_EX_cholp(e)_[bc] | Adipocytes_cholp [extracellular space] ⇌ cholp [bc] | several | - | - | -
Agland_EX_cholp(e)_[bc] | Agland_cholp [extracellular space] ⇌ cholp [bc] | several | - | - | -
Prostate_EX_cholp(e)_[bc] | Prostate_cholp [extracellular space] ⇌ cholp [bc] | several | - | - | -
Bcells_EX_cholp(e)_[bc] | Bcells_cholp [extracellular space] ⇌ cholp [bc] | several | - | - | -
CD4Tcells_EX_cholp(e)_[bc] | CD4Tcells_cholp [extracellular space] ⇌ cholp [bc] | several | - | - | -
Nkcells_EX_cholp(e)_[bc] | Nkcells_cholp [extracellular space] ⇌ cholp [bc] | several | - | - | -
Platelet_EX_cholp(e)_[bc] | Platelet_cholp [extracellular space] ⇌ cholp [bc] | several | - | - | -
RBC_EX_cholp(e)_[bc] | RBC_cholp [extracellular space] ⇌ cholp [bc] | several | - | - | -
Kidney_EX_cholp(e)_[bc] | cholp [bc] → Kidney_cholp [extracellular space] | several | - | - | -
Kidney_CHOLPtr | Kidney_cholp [extracellular space] ⇌ Kidney_cholp [cytosol] | several | - | - | -
Kidney_CHOLPtr[bcK] | Kidney_cholp [bcK] ⇌ Kidney_cholp [cytosol] | several | - | - | -
Kidney_EX_cholp(e)_[u] | Kidney_cholp [extracellular space] → cholp [compartment u] | several | - | - | -
Kidney_EX_cholp(e)_[bcK] | Kidney_cholp [extracellular space] → Kidney_cholp [bcK] | several | - | - | -
Kidney_EX_cholp[bcK]_[bc] | Kidney_cholp [bcK] → cholp [bc] | several | - | - | -
BBB_CHOLP[CSF]upt | cholp [bc] → cholp [csf] | several | - | - | -
BBB_CHOLP[CSF]exp | cholp [csf] → cholp [bc] | several | - | - | -
Liver_EX_cholp(e)_[bc] | Liver_cholp [extracellular space] ⇌ cholp [bc] | several | - | - | -
Muscle_EX_cholp(e)_[bc] | Muscle_cholp [extracellular space] ⇌ cholp [bc] | several | - | - | -
Skin_EX_cholp(e)_[bc] | Skin_cholp [extracellular space] ⇌ cholp [bc] | several | - | - | -
Heart_EX_cholp(e)_[bc] | Heart_cholp [extracellular space] ⇌ cholp [bc] | several | - | - | -
Testis_EX_cholp(e)_[bc] | Testis_cholp [extracellular space] ⇌ cholp [bc] | several | - | - | -
Brain_EX_cholp(e)_[csf] | Brain_cholp [extracellular space] ⇌ cholp [csf] | several | - | - | -
Lung_EX_co2(e)_[bc] | Lung_co2 [extracellular space] ⇌ RBC_co2 [cytosol] | several | - | - | -
RBC_CO2t | RBC_co2 [extracellular space] ⇌ RBC_co2 [cytosol] | several | - | - | -
Lung_EX_fum(e)_[bc] | Lung_fum [extracellular space] ⇌ fum [bc] | several | - | - | -
Kidney_EX_fum(e)_[bc] | fum [bc] → Kidney_fum [extracellular space] | several | - | - | -
Kidney_EX_fum(e)_[u] | Kidney_fum [extracellular space] → fum [compartment u] | several | - | - | -
Kidney_EX_fum(e)_[bcK] | Kidney_fum [extracellular space] → Kidney_fum [bcK] | several | - | - | -
Kidney_EX_fum[bcK]_[bc] | Kidney_fum [bcK] → fum [bc] | several | - | - | -
Adipocytes_EX_fum(e)_[bc] | Adipocytes_fum [extracellular space] ⇌ fum [bc] | several | - | - | -
Thyroidgland_EX_fum(e)_[bc] | Thyroidgland_fum [extracellular space] ⇌ fum [bc] | several | - | - | -
Pthyroidgland_EX_fum(e)_[bc] | Pthyroidgland_fum [extracellular space] ⇌ fum [bc] | several | - | - | -
Stomach_EX_fum(e)_[bc] | Stomach_fum [extracellular space] ⇌ fum [bc] | several | - | - | -
Prostate_EX_fum(e)_[bc] | Prostate_fum [extracellular space] ⇌ fum [bc] | several | - | - | -
Nkcells_EX_fum(e)_[bc] | Nkcells_fum [extracellular space] ⇌ fum [bc] | several | - | - | -
RBC_EX_fum(e)_[bc] | RBC_fum [extracellular space] ⇌ fum [bc] | several | - | - | -
BBB_FUM[CSF]upt | fum [bc] → fum [csf] | several | - | - | -
BBB_FUM[CSF]exp | fum [csf] → fum [bc] | several | - | - | -
Monocyte_EX_fum(e)_[bc] | Monocyte_fum [extracellular space] ⇌ fum [bc] | several | - | - | -
Liver_EX_fum(e)_[bc] | Liver_fum [extracellular space] ⇌ fum [bc] | several | - | - | -
Lung_EX_h2o(e)_[bc] | Lung_h2o [extracellular space] ⇌ H2O [bc] | several | - | - | -
Lung_EX_o2(e)_[bc] | Lung_o2 [extracellular space] ⇌ RBC_o2 [cytosol] | several | - | - | -
RBC_O2t | RBC_o2 [extracellular space] ⇌ RBC_o2 [cytosol] | several | - | - | -
Lung_EX_ppi(e)_[bc] | Lung_ppi [extracellular space] ⇌ Diphosphate [bc] | several | - | - | -
Muscle_24_25DHVITD3tm | Muscle_2425dhvitd3 [mitochondrion] → Muscle_2425dhvitd3 [cytosol] | several | - | - | -
Muscle_24_25DHVITD3t | Muscle_2425dhvitd3 [cytosol] → Muscle_2425dhvitd3 [extracellular space] | several | - | - | -
Muscle_25HVITD3tin_m | Muscle_25hvitd3 [cytosol] → Muscle_25hvitd3 [mitochondrion] | several | - | - | -
Muscle_35CGMPtn | Muscle_35cgmp [cytosol] ⇌ Muscle_35cgmp [nucleus] | several | - | - | -
Muscle_5AOPtm | Muscle_5aop [cytosol] ⇌ Muscle_5aop [mitochondrion] | several | - | - | -
Muscle_ACCOAtr | Muscle_accoa [cytosol] ⇌ Muscle_accoa [endoplasmic reticulum] | several | - | SLC33A1 | -
Muscle_ACGALtly | Muscle_acgal [compartment l] → Muscle_acgal [cytosol] | several | - | - | -
Muscle_ACGAMtly | Muscle_acgam [compartment l] → Muscle_acgam [cytosol] | several | - | - | -
Muscle_ACNACNGAL14ACGLCGALGLUSIDEte | Muscle_acnacngal14acglcgalgluside_hs [extracellular space] ⇌ Muscle_acnacngal14acglcgalgluside_hs [cytosol] | several | - | - | -
Muscle_ACNACNGAL14ACGLCGALGLUSIDEtg | Muscle_acnacngal14acglcgalgluside_hs [Golgi apparatus] ⇌ Muscle_acnacngal14acglcgalgluside_hs [cytosol] | several | - | - | -
Muscle_ADEt | Muscle_ade [extracellular space] ⇌ Muscle_ade [cytosol] | several | - | SLC29A2 | -
Muscle_ADRNCOAtx | Muscle_adrncoa [cytosol] ⇌ Muscle_adrncoa [compartment x] | several | - | - | -
Muscle_ADRNCRNt | Muscle_adrncrn [cytosol] ⇌ Muscle_adrncrn [mitochondrion] | several | - | SLC25A20 or SLC25A20 | -
Muscle_ANDRSTRNtr | Muscle_andrstrn [endoplasmic reticulum] ⇌ Muscle_andrstrn [cytosol] | several | - | - | -
Muscle_ARACHCOAtx | Muscle_arachcoa [cytosol] ⇌ Muscle_arachcoa [compartment x] | several | - | - | -
Muscle_ARACHCRNt | Muscle_arachcrn [cytosol] ⇌ Muscle_arachcrn [mitochondrion] | several | - | SLC25A20 | -
Muscle_ARACHDtr | Muscle_arachd [cytosol] ⇌ Muscle_arachd [endoplasmic reticulum] | several | - | - | -
Muscle_ASCBt | Muscle_ascb_L [extracellular space] ⇌ Muscle_ascb_L [cytosol] | several | - | - | -
Muscle_C161CRN2t | Muscle_hdd2crn [cytosol] ⇌ Muscle_hdd2crn [mitochondrion] | several | - | SLC25A20 | -
Muscle_C181CRNt | Muscle_odecrn [cytosol] ⇌ Muscle_odecrn [mitochondrion] | several | - | SLC25A20 | -
Muscle_C226COAtx | Muscle_c226coa [cytosol] ⇌ Muscle_c226coa [compartment x] | several | - | - | -
Muscle_C226CRNt | Muscle_c226crn [cytosol] ⇌ Muscle_c226crn [mitochondrion] | several | - | - | -
Muscle_CERT2rt | Muscle_gluside_hs [cytosol] ⇌ Muscle_gluside_hs [endoplasmic reticulum] | several | - | CERT1 | -
Muscle_CHLtm | Muscle_chol [cytosol] ⇌ Muscle_chol [mitochondrion] | several | - | - | -
Muscle_CHSTEROLt1 | Muscle_chsterol [compartment l] ⇌ Muscle_chsterol [mitochondrion] | several | - | STARD3 | -
Muscle_CHSTEROLt2 | Muscle_chsterol [endoplasmic reticulum] ⇌ Muscle_chsterol [mitochondrion] | several | - | - | -
Muscle_CLPNDCRNt | Muscle_clpndcrn [cytosol] ⇌ Muscle_clpndcrn [mitochondrion] | several | - | SLC25A20 | -
Muscle_HMR_2727 | Muscle_crn [mitochondrion] + Muscle_clpndcrn [cytosol] ⇌ Muscle_crn [cytosol] + Muscle_clpndcrn [mitochondrion] | several | - | SLC22A9 or SLC22A1 or SLC25A20 or SLC25A29 or SLC22A4 | -
Muscle_CRNCARtp | Muscle_crn [cytosol] + Muscle_acrn [compartment x] → Muscle_acrn [cytosol] + Muscle_crn [compartment x] | several | - | CRAT | -
Muscle_ACRNtm | Muscle_acrn [cytosol] ⇌ Muscle_acrn [mitochondrion] | several | - | SLC25A20 | -
Muscle_r2433 | Muscle_acrn [cytosol] + Muscle_crn [mitochondrion] ⇌ Muscle_acrn [mitochondrion] + Muscle_crn [cytosol] | several | - | SLC25A20 | -
Muscle_CRNtim | Muscle_crn [mitochondrion] ⇌ Muscle_crn [cytosol] | several | - | SLC25A20 | -
Muscle_r0995 | Muscle_crn [cytosol] + Muscle_acrn [endoplasmic reticulum] ⇌ Muscle_acrn [cytosol] + Muscle_crn [endoplasmic reticulum] | several | - | SLC25A20 | -
Muscle_ACRNtr | Muscle_acrn [extracellular space] ⇌ Muscle_acrn [cytosol] | several | - | - | -
Muscle_r0998 | Muscle_crn [cytosol] + Muscle_pmtcrn [endoplasmic reticulum] ⇌ Muscle_pmtcrn [cytosol] + Muscle_crn [endoplasmic reticulum] | several | - | - | -
Muscle_r1007 | Muscle_crn [cytosol] + Muscle_arachdcrn [endoplasmic reticulum] ⇌ Muscle_arachdcrn [cytosol] + Muscle_crn [endoplasmic reticulum] | several | - | - | -
Muscle_C204CRNt | Muscle_arachdcrn [cytosol] ⇌ Muscle_arachdcrn [mitochondrion] | several | - | SLC25A20 | -
Muscle_C160CRNt | Muscle_pmtcrn [cytosol] ⇌ Muscle_pmtcrn [mitochondrion] | several | - | SLC25A20 | -
Muscle_r0999 | Muscle_crn [cytosol] + Muscle_pmtcrn [compartment x] ⇌ Muscle_pmtcrn [cytosol] + Muscle_crn [compartment x] | several | - | - | -
Muscle_r1006 | Muscle_crn [compartment x] + Muscle_HC10859 [cytosol] → Muscle_crn [cytosol] + Muscle_HC10859 [compartment x] | several | - | - | -
Muscle_r0997 | Muscle_crn [cytosol] + Muscle_c8crn [compartment x] → Muscle_crn [compartment x] + Muscle_c8crn [cytosol] | several | - | CROT | -
Muscle_r2434 | Muscle_crn [mitochondrion] + Muscle_c8crn [cytosol] ⇌ Muscle_crn [cytosol] + Muscle_c8crn [mitochondrion] | several | - | SLC25A20 | -
Muscle_r1001 | Muscle_crn [cytosol] + Muscle_hdcecrn [mitochondrion] ⇌ Muscle_crn [mitochondrion] + Muscle_hdcecrn [cytosol] | several | - | - | -
Muscle_r1005 | Muscle_crn [cytosol] + Muscle_HC10859 [mitochondrion] ⇌ Muscle_crn [mitochondrion] + Muscle_HC10859 [cytosol] | several | - | - | -
Muscle_r1400 | Muscle_ppcoa [cytosol] + Muscle_crn [mitochondrion] ⇌ Muscle_ppcoa [mitochondrion] + Muscle_crn [cytosol] | several | - | - | -
Muscle_r1002 | Muscle_crn [cytosol] + Muscle_lnlccrn [endoplasmic reticulum] → Muscle_crn [endoplasmic reticulum] + Muscle_lnlccrn [cytosol] | several | - | - | -
Muscle_LNLCCRNt | Muscle_lnlccrn [cytosol] ⇌ Muscle_lnlccrn [mitochondrion] | several | - | SLC25A20 | -
Muscle_LNLCCRNtd | Muscle_lnlccrn [cytosol] ⇌ Muscle_lnlccrn [extracellular space] | several | - | - | -
Muscle_r1003 | Muscle_crn [cytosol] + Muscle_lnlccrn [compartment x] → Muscle_crn [compartment x] + Muscle_lnlccrn [cytosol] | several | - | - | -
Muscle_CRNrtx | Muscle_crn [cytosol] ⇌ Muscle_crn [compartment x] | several | - | - | -
Muscle_r1008 | Muscle_crn [cytosol] + Muscle_arachdcrn [compartment x] → Muscle_arachdcrn [cytosol] + Muscle_crn [compartment x] | several | - | - | -
Muscle_r1401 | Muscle_btcoa [mitochondrion] + Muscle_crn [cytosol] ⇌ Muscle_crn [mitochondrion] + Muscle_btcoa [cytosol] | several | - | - | -
Muscle_r2437 | Muscle_crn [mitochondrion] + Muscle_pcrn [cytosol] ⇌ Muscle_crn [cytosol] + Muscle_pcrn [mitochondrion] | several | - | SLC25A20 | -
Muscle_HMR_2603 | Muscle_crn [cytosol] + Muscle_M01729 [mitochondrion] ⇌ Muscle_crn [mitochondrion] + Muscle_M01729 [cytosol] | several | - | SLC22A9 or SLC22A1 or SLC25A20 or SLC25A29 or SLC22A4 | -
Muscle_HMR_2624 | Muscle_crn [cytosol] + Muscle_ptdcacrn [mitochondrion] ⇌ Muscle_crn [mitochondrion] + Muscle_ptdcacrn [cytosol] | several | - | SLC22A9 or SLC22A1 or SLC25A20 or SLC25A29 or SLC22A4 | -
Muscle_HMR_2644 | Muscle_crn [cytosol] + Muscle_hpdcacrn [mitochondrion] ⇌ Muscle_crn [mitochondrion] + Muscle_hpdcacrn [cytosol] | several | - | SLC22A9 or SLC22A1 or SLC25A20 or SLC25A29 or SLC22A4 | -
Muscle_HMR_2715 | Muscle_crn [mitochondrion] + Muscle_strdnccrn [cytosol] ⇌ Muscle_crn [cytosol] + Muscle_strdnccrn [mitochondrion] | several | - | SLC22A9 or SLC22A1 or SLC25A20 or SLC25A29 or SLC22A4 | -
Muscle_HMR_8418 | Muscle_crn [mitochondrion] + Muscle_dmhptcrn [cytosol] ⇌ Muscle_crn [cytosol] + Muscle_dmhptcrn [mitochondrion] | several | - | - | -
Muscle_r1000 | Muscle_crn [cytosol] + Muscle_hdcecrn [endoplasmic reticulum] → Muscle_hdcecrn [cytosol] + Muscle_crn [endoplasmic reticulum] | several | - | - | -
Muscle_C161CRNt | Muscle_hdcecrn [cytosol] ⇌ Muscle_hdcecrn [mitochondrion] | several | - | SLC25A20 | -
Muscle_HDCECRNtr | Muscle_hdcecrn [extracellular space] ⇌ Muscle_hdcecrn [cytosol] | several | - | - | -
Muscle_HMR_2612 | Muscle_crn [cytosol] + Muscle_ttdcrn [mitochondrion] ⇌ Muscle_crn [mitochondrion] + Muscle_ttdcrn [cytosol] | several | - | SLC22A9 or SLC22A1 or SLC25A20 or SLC25A29 or SLC22A4 | -
Muscle_TTDCRNt | Muscle_ttdcrn [cytosol] ⇌ Muscle_ttdcrn [mitochondrion] | several | - | SLC25A20 | -
Muscle_DMHPTCRNt | Muscle_dmhptcrn [cytosol] ⇌ Muscle_dmhptcrn [mitochondrion] | several | - | - | -
Muscle_STRDNCCRNt | Muscle_strdnccrn [cytosol] ⇌ Muscle_strdnccrn [mitochondrion] | several | - | SLC25A20 | -
Muscle_HPDCACRNt | Muscle_hpdcacrn [cytosol] ⇌ Muscle_hpdcacrn [mitochondrion] | several | - | SLC25A20 | -
Muscle_PTDCACRNt | Muscle_ptdcacrn [cytosol] ⇌ Muscle_ptdcacrn [mitochondrion] | several | - | SLC25A20 | -
Muscle_C8CRNe | Muscle_c8crn [cytosol] → Muscle_c8crn [extracellular space] | several | - | - | -
Muscle_PMTCRNtr | Muscle_pmtcrn [extracellular space] ⇌ Muscle_pmtcrn [cytosol] | several | - | - | -
Muscle_CMPACNAtg | Muscle_cmp [Golgi apparatus] + Muscle_cmpacna [cytosol] ⇌ Muscle_cmp [cytosol] + Muscle_cmpacna [Golgi apparatus] | several | - | SLC35A1 | -
Muscle_COt | Muscle_co [cytosol] ⇌ Muscle_co [extracellular space] | several | - | - | -
Muscle_CRNtx | Muscle_dmnoncrn [compartment x] ⇌ Muscle_dmnoncrn [mitochondrion] | several | - | - | -
Muscle_DMNONCRNt | Muscle_dmnoncrn [cytosol] ⇌ Muscle_dmnoncrn [mitochondrion] | several | - | - | -
Muscle_CSNt | Muscle_csn [extracellular space] ⇌ Muscle_csn [cytosol] | several | - | SLC29A2 | -
Muscle_CSPG_Btly | Muscle_cspg_b [extracellular space] → Muscle_cspg_b [compartment l] | several | - | - | -
Muscle_CSPG_Ct | Muscle_cspg_c [Golgi apparatus] → Muscle_cspg_c [extracellular space] | several | - | - | -
Muscle_CSPG_Dt | Muscle_cspg_d [Golgi apparatus] → Muscle_cspg_d [extracellular space] | several | - | - | -
Muscle_DADNt4 | Muscle_dad_2 [extracellular space] ⇌ Muscle_dad_2 [cytosol] | several | - | SLC29A2 | -
Muscle_DAGt | Muscle_dag_hs [extracellular space] ⇌ Muscle_dag_hs [cytosol] | several | - | - | -
Muscle_DCSPTN1CRNt | Muscle_dcsptn1crn [cytosol] ⇌ Muscle_dcsptn1crn [mitochondrion] | several | - | SLC25A20 | -
Muscle_DCYTt | Muscle_dcyt [extracellular space] ⇌ Muscle_dcyt [cytosol] | several | - | SLC29A2 | -
Muscle_HMR_8475 | Muscle_dcyt [cytosol] ⇌ Muscle_dcyt [mitochondrion] | several | - | SLC29A1 or SLC29A2 | -
Muscle_HMR_8476 | Muscle_dcyt [cytosol] ⇌ Muscle_dcyt [nucleus] | several | - | SLC29A1 or SLC29A2 | -
Muscle_DECDPtm | Muscle_decdp [cytosol] ⇌ Muscle_decdp [mitochondrion] | several | - | - | -
Muscle_DHAAt1r | Muscle_dhdascb [extracellular space] ⇌ Muscle_dhdascb [cytosol] | several | - | SLC2A3 or SLC2A1 or SLC2A4 | -
Muscle_DLNLCGCRNt | Muscle_dlnlcgcrn [cytosol] ⇌ Muscle_dlnlcgcrn [mitochondrion] | several | - | SLC25A20 | -
Muscle_DOLGLCP_Lter | 0.1 Muscle_dolglcp_L [cytosol] → 0.1 Muscle_dolglcp_L [endoplasmic reticulum] | several | - | - | -
Muscle_DOLICHOL_Lter | 0.1 Muscle_dolichol_L [endoplasmic reticulum] ⇌ 0.1 Muscle_dolichol_L [cytosol] | several | - | - | -
Muscle_DPCOAtl | Muscle_dpcoa [compartment l] ⇌ Muscle_dpcoa [cytosol] | several | - | - | -
Muscle_DURIt | Muscle_duri [extracellular space] ⇌ Muscle_duri [cytosol] | several | - | SLC29A2 | -
Muscle_DURItn | Muscle_duri [cytosol] ⇌ Muscle_duri [nucleus] | several | - | - | -
Muscle_EICOSTETCRNt | Muscle_eicostetcrn [cytosol] ⇌ Muscle_eicostetcrn [mitochondrion] | several | - | SLC25A20 | -
Muscle_ELAIDCRNt | Muscle_elaidcrn [cytosol] ⇌ Muscle_elaidcrn [mitochondrion] | several | - | SLC25A20 | -
Muscle_ESTRIOLtr | Muscle_estriol [endoplasmic reticulum] ⇌ Muscle_estriol [cytosol] | several | - | - | -
Muscle_ESTRONEtr | Muscle_estrone [endoplasmic reticulum] ⇌ Muscle_estrone [cytosol] | several | - | - | -
Muscle_FADH2tru | Muscle_fadh2 [cytosol] → Muscle_fadh2 [endoplasmic reticulum] | several | - | - | -
Muscle_FADtru | Muscle_fad [endoplasmic reticulum] → Muscle_fad [cytosol] | several | - | - | -
Muscle_FALDtly | Muscle_fald [compartment l] ⇌ Muscle_fald [cytosol] | several | - | - | -
Muscle_r1421 | Muscle_fald [extracellular space] ⇌ Muscle_fald [cytosol] | several | - | - | -
Muscle_FE2t | Muscle_fe2 [extracellular space] → Muscle_fe2 [cytosol] | several | - | - | -

Subsystem: Transport